Purine conversions in Thermus thermophilus HB8
Subsystem of Thermus_thermophilus_HB8_SEED_model (yw595/SEED), a genome-scale metabolic model of Thermus thermophilus HB8. It holds 23 reactions and 15 genes.

reaction | equation | compartment | EC | gene rule | PMID
Deoxyinosine:orthophosphate ribosyltransferase | Phosphate + H+ + Deoxyinosine <=> HYXN + deoxyribose-1-phosphate | cytosol | 2.4.2.4 | (peg.13) or (peg.1746) | -
inosine:orthophosphate ribosyltransferase | Phosphate + H+ + Inosine <=> HYXN + Ribose 1-phosphate | cytosol | 2.4.2.15 | (peg.13) or (peg.1746) | -
IMP:pyrophosphate phosphoribosyltransferase | PRPP + HYXN => PPi + IMP | cytosol | 2.4.2.8 | peg.251 | -
IMP:L-aspartate ligase (GDP-forming) | GTP + L-Aspartate + IMP => Phosphate + GDP + 2 H+ + Adenylosuccinate | cytosol | 6.3.4.4 | peg.253 | -
N6-(1,2-Dicarboxyethyl)AMP AMP-lyase | Adenylosuccinate <=> AMP + Fumarate | cytosol | 4.3.2.2 | peg.1825 | -
IMP:NAD+ oxidoreductase | H2O + NAD + IMP <=> NADH + H+ + XMP | cytosol | 1.1.1.205 | (peg.380) or (peg.473) | -
Xanthosine-5'-phosphate:L-glutamine amido-ligase (AMP-forming) | H2O + ATP + L-Glutamine + XMP => PPi + AMP + L-Glutamate + H+ + GMP | cytosol | 6.3.5.2 | peg.1864 | -
Guanosine 5'-monophosphate phosphohydrolase | H2O + GMP => Phosphate + H+ + Guanosine | cytosol | 3.1.3.5 | peg.1581 | -
guanosine:orthophosphate ribosyltransferase | Phosphate + H+ + Guanosine <=> Guanine + Ribose 1-phosphate | cytosol | 2.4.2.15 | (peg.13) or (peg.1746) | -
GMP:pyrophosphate phosphoribosyltransferase | PRPP + Guanine => PPi + GMP | cytosol | 2.4.2.7 | (peg.251) or (peg.692) | -
Adenosine:orthophosphate ribosyltransferase | Phosphate + H+ + Adenosine <=> Adenine + Ribose 1-phosphate | cytosol | 2.4.2.1 | (peg.13) or (peg.1746) | -
AMP:pyrophosphate phosphoribosyltransferase | PRPP + Adenine => PPi + AMP | cytosol | 2.4.2.8 | peg.1925 and peg.1926 | -
Xanthosine:orthophosphate ribosyltransferase | Phosphate + H+ + Xanthosine <=> XAN + Ribose 1-phosphate | cytosol | 2.4.2.-, 2.4.2.1 | (peg.13) or (peg.1746) | -
XMP:pyrophosphate phosphoribosyltransferase | PRPP + XAN => PPi + XMP | cytosol | 2.4.2.8 | (peg.251) or (peg.692) | -
Xanthosine 5'-phosphate phosphohydrolase | H2O + XMP => Phosphate + H+ + Xanthosine | cytosol | 3.1.3.5 | peg.1581 | -
Inosine 5'-monophosphate phosphohydrolase | H2O + IMP => Phosphate + H+ + Inosine | cytosol | 3.1.3.5 | peg.1581 | -
2'-Deoxyguanosine 5'-monophosphate phosphohydrolase | H2O + dGMP => Phosphate + H+ + Deoxyguanosine | cytosol | 3.1.3.5 | peg.1581 | -
dGTP triphosphohydrolase | H2O + dGTP <=> H+ + Deoxyguanosine + Triphosphate | cytosol | 3.1.5.1 | peg.453 | -
ATP:AMP phosphotransferase | ATP + dAMP <=> ADP + dADP | cytosol | 2.7.4.3 | peg.736 | -
2'-Deoxyadenosine 5'-monophosphate phosphohydrolase | H2O + dAMP => Phosphate + H+ + Deoxyadenosine | cytosol | 3.1.3.5 | peg.1581 | -
Adenosine 5'-monophosphate phosphohydrolase | H2O + AMP => Phosphate + H+ + Adenosine | cytosol | 3.1.3.5 | peg.1581 | -
ATP:AMP phosphotransferase | ATP + AMP <=> 2 ADP | cytosol | 2.7.4.3 | peg.736 | -
ATP:nucleoside-diphosphate phosphatransferase | ATP + GDP <=> ADP + GTP | cytosol | 2.7.4.6 | peg.219 | -